N-acetylglucosamine degradation I in an organism or community that the file does not name
Subsystem of E_rectale_ATCC33656 (cumbof/muODE), a genome-scale metabolic model of an organism or community that the file does not name. It holds 4 reactions and 2 genes.

- H2O + N-Acetyl-D-glucosamine 6-phosphate => Acetate + D-Glucosamine phosphate in the cytosol. N-Acetyl-D-glucosamine-6-phosphate amidohydrolase (EC 3.5.1.25), encoded by NC_012781_1_2595.
- H2O + N-Acetyl-D-galactosamine 6-phosphate <=> Acetate + D-Galactosamine 6-phosphate in the cytosol. N-Acetyl-D-galactosamine 6-phosphate amidohydrolase (EC 3.5.1.25), encoded by NC_012781_1_2595.
- H2O + D-Glucosamine phosphate => NH3 + D-fructose-6-phosphate in the cytosol. D-glucosamine-6-phosphate aminohydrolase (ketol isomerizing) (EC 3.5.99.6), encoded by NC_012781_1_2596.
- H2O + D-Glucosamine phosphate => NH3 + 6-O-phosphonato-beta-D-fructofuranose in the cytosol. D-glucosamine-6-phosphate aminohydrolase (ketol isomerizing) (EC 3.5.99.6), encoded by NC_012781_1_2596.

Genes: NC_012781_1_2596, NC_012781_1_2595